Methionine and cysteine metabolism in Bifidobacterium longum subsp longum 35B
Subsystem of AGORA2 Bifidobacterium longum subsp longum 35B, a genome-scale metabolic model of Bifidobacterium longum subsp longum 35B, version 2.01. It holds 23 reactions and 34 genes.

1. O-Acetyl-L-homoserine acetate-lyase (AHSERL3), EC 2.5.1.49
   O-Acetyl-L-homoserine + Reduced thioredoxin + thiosulfate(2-) ⇌ Acetate + H+ + L-homocysteine + Sulfite + Oxidized thioredoxin  (cytosol)
   Genes: HMPREF1314_RS07440 or HMPREF1314_RS05400

2. Adenosylhomocysteinase (AHC), EC 3.3.1.1
   S-Adenosyl-L-homocysteine + H2O ⇌ Adenosine + L-homocysteine  (cytosol)
   Genes: HMPREF1314_RS01805 or WP_007057681.1

3. Cystathionine Beta-Synthase (CYSTS), EC 4.2.1.22
   L-homocysteine + L-serine → L-cystathionine + H2O  (cytosol)
   Genes: 1161904.3.1583_8.peg

4. Cystathionine G-Lyase (CYSTGL), EC 4.4.1.1
   L-cystathionine + H2O → 2-Oxobutanoate + L-cysteine + Ammonium  (cytosol)
   Genes: HMPREF1314_RS07465 or HMPREF1314_RS02680

5. Cysteine Desulfhydrase (CYSDS), EC 4.4.1.1
   L-cysteine + H2O → Hydrogen sulfide + Ammonium + Pyruvate  (cytosol)
   Genes: (HMPREF1314_RS02680 or HMPREF1314_RS07465) or (WP_007057272.1 or WP_007053280.1 or WP_007053275.1)

6. O-acetylhomoserine (thiol)-lyase (AHSERL2), EC 2.5.1.49
   O-Acetyl-L-homoserine + Hydrogen sulfide → Acetate + H+ + L-homocysteine  (cytosol)
   Genes: 1161904.3.542.peg or 1161904.3.975.peg

7. 5 methyltetrahydropteroyltriglutamate homocysteine S methyltransferase (MTHPTGHM), EC 2.1.1.14
   5 Methyltetrahydropteroyltri L glutamate + L-homocysteine → L-methionine + Tetrahydropteroyltri L glutamate  (cytosol)
   Genes: 1161904.3.174_18.peg

8. Methionine Adenosyltransferase (METAT), EC 2.5.1.6
   ATP + H2O + L-methionine → S-Adenosyl-L-methionine + phosphate + Diphosphate  (cytosol)
   Genes: HMPREF1314_RS05625

9. Methyltransferase (5MTHCYST), EC 2.1.1.-
   5 Methyltetrahydropteroyltri L glutamate + S-Adenosyl-L-homocysteine + H+ ⇌ S-Adenosyl-L-methionine + Tetrahydropteroyltri L glutamate  (cytosol)
   Genes: HMPREF1314_RS09205

10. S-adenosyl-L-methionine:(S)-coclaurine-N-methyltransferase (AMETCMT)
   S-Adenosyl-L-methionine + (S)-Coclaurine ⇌ S-Adenosyl-L-homocysteine + H+ + (S)-N-Methylcoclaurine  (cytosol)
   Genes: HMPREF1314_RS07555 or HMPREF1314_RS07560 or WP_007056947.1 or WP_007056948.1

11. S-adenosylhomocysteine nucleosidase reversible (AHCYSNS_r), EC 3.2.2.9
   S-Adenosyl-L-homocysteine + H2O ⇌ Adenine + S-Ribosyl-L-homocysteine  (cytosol)
   Genes: HMPREF1314_RS01580 and HMPREF1314_RS01580

12. S-ribosylhomocysteine cleavage enzyme (RHCCE), EC 4.4.1.21
   S-Ribosyl-L-homocysteine → 4,5-dihydroxy-2,3-pentanedione + L-homocysteine  (cytosol)
   Genes: WP_007051263.1 or HMPREF1314_RS02695

13. L-methionine-S-oxide reductase, reversible (METSOXR1r), EC 1.8.4.13, 1.8.4.14
   L-Methionine Sulfoxide + Reduced thioredoxin ⇌ H2O + L-methionine + Oxidized thioredoxin  (cytosol)
   Genes: HMPREF1314_RS08235

14. cysteine synthase (CYSS), EC 2.5.1.47
   O-Acetyl-L-serine + Hydrogen sulfide → Acetate + L-cysteine + H+  (cytosol)
   Genes: 1161904.3.1583_8.peg

15. O-Acetyl-L-homoserine succinate-lyase (adding cysteine) (METB1), EC 2.5.1.48
   O-Acetyl-L-homoserine + L-cysteine → Acetate + L-cystathionine + H+  (cytosol)
   Genes: 1161904.3.1582.peg

16. cystathionine b-lyase (CYSTL), EC 4.4.1.8
   L-cystathionine + H2O → L-homocysteine + Ammonium + Pyruvate  (cytosol)
   Genes: 1161904.3.1528_18.peg

17. O-succinylhomoserine lyase reversible (SHSL1r), EC 4.2.99.9
   L-cysteine + O-Succinyl-L-homoserine ⇌ L-cystathionine + H+ + Succinate  (cytosol)
   Genes: WP_007057545.1

18. O-succinylhomoserine lyase (H2S), irreversible (SHSL2), EC 4.2.99.9
   Hydrogen sulfide + O-Succinyl-L-homoserine → H+ + L-homocysteine + Succinate  (cytosol)
   Genes: HMPREF1314_RS07440 or HMPREF1314_RS05400

19. homoserine O-succinyltransferase (HSST), EC 2.3.1.46
   L-homoserine + Succinyl-CoA → CoA + O-Succinyl-L-homoserine  (cytosol)
   Genes: 1161904.3.1867.peg

20. O-succinylhomoserine lyase (elimination) (SHSL4)
   H2O + O-Succinyl-L-homoserine → 2-Oxobutanoate + H+ + Ammonium + Succinate  (cytosol)
   Genes: WP_007057545.1

21. 3-Mercaptolactate:NAD+ Oxidoreductase (MCLOR), EC 1.1.1.27
   3-Mercaptolactate + NAD+ ⇌ H+ + 3-mercaptopyruvate + NADH  (cytosol)
   Genes: WP_007052533.1 or HMPREF1314_RS08325 or HMPREF1314_RS00460

22. Serine acetyltransferase (EC 2.3.1.30) (SERATi)
   Acetyl-CoA + L-serine → O-Acetyl-L-serine + CoA  (cytosol)
   Genes: 1161904.3.333_4.peg or 1161904.3.447_4.peg or 1161904.3.448_4.peg

23. L-Serine Ammonia-Lyase Ec:4.3.1.17 (r0060)
   L-serine → Ammonium + Pyruvate  (cytosol)
   Genes: HMPREF1314_RS03765 and HMPREF1314_RS03765

Genes: HMPREF1314_RS09205, HMPREF1314_RS01805, WP_007057681.1, HMPREF1314_RS01580, 1161904.3.542.peg, 1161904.3.975.peg, HMPREF1314_RS07440, HMPREF1314_RS05400, HMPREF1314_RS07555, HMPREF1314_RS07560, WP_007056947.1, WP_007056948.1, HMPREF1314_RS02680, HMPREF1314_RS07465, WP_007057272.1, WP_007053280.1, WP_007053275.1, 1161904.3.1583_8.peg, 1161904.3.1528_18.peg, 1161904.3.1867.peg, WP_007052533.1, HMPREF1314_RS08325, HMPREF1314_RS00460, HMPREF1314_RS05625, 1161904.3.1582.peg, HMPREF1314_RS08235, 1161904.3.174_18.peg, WP_007051263.1, HMPREF1314_RS02695, 1161904.3.333_4.peg, 1161904.3.447_4.peg, 1161904.3.448_4.peg, WP_007057545.1, HMPREF1314_RS03765